filtered-Reactions.tbl (DriesClose/Validation-PaRMMoSaHN): palmitoleate biosynthesis I (from (5Z)-dodec-5-enoate)
Organism: an organism or community that the file does not name
45 reactions and 6 genes.

1. Dodecanoyl-[acyl-carrier protein]:malonyl-CoA C-acyltransferase(decarboxylating, oxoacyl- and enoyl-reducing) (rxn05324_c0), EC 1.3.1.9
   H+ + NADH + (2E)-Dodecenoyl-[acp] => NAD + Dodecanoyl-ACP  (cytosol)
   Genes: EABAIN_02770 or EABAIN_03965
   KEGG R04724; MetaNetX MNXR109080

2. dodecanoyl-[acyl-carrier-protein]:malonyl-[acyl-carrier-protein] C-acyltransferase (decarboxylating) (rxn05345_c0), EC 2.3.1.180
   H+ + Dodecanoyl-ACP + Malonyl-acyl-carrierprotein- => CO2 + 3-oxotetradecanoyl-acp + ACP  (cytosol)
   Genes: EABAIN_03965 or EABAIN_04180 or EABAIN_04200
   KEGG R04726; MetaNetX MNXR109082

3. (3R)-3-Hydroxybutanoyl-[acyl-carrier-protein] hydro-lyase (rxn05329_c0), EC 4.2.1.59, 4.2.1.58, 4.2.1.60, 4.2.1.61
   (R)-3-Hydroxybutanoyl-[acyl-carrier protein] => H2O + But-2-enoyl-[acyl-carrier protein]  (cytosol)
   Genes: EABAIN_02765 or EABAIN_04210
   KEGG R04428; MetaNetX MNXR94886

4. Butyryl-[acyl-carrier protein]:malonyl-CoA C-acyltransferase(decarboxylating, oxoacyl- and enoyl-reducing) (rxn05322_c0), EC 1.3.1.9
   H+ + NADH + But-2-enoyl-[acyl-carrier protein] => NAD + Butyryl-ACP  (cytosol)
   Genes: EABAIN_02770 or EABAIN_03965
   KEGG R04429; MetaNetX MNXR108883

5. butyryl-[acyl-carrier protein]:malonyl-[acyl-carrier-protein] C-acyltransferase (decarboxylating) (rxn05346_c0), EC 2.3.1.180
   H+ + Butyryl-ACP + Malonyl-acyl-carrierprotein- => CO2 + 3-Oxohexanoyl-[acp] + ACP  (cytosol)
   Genes: EABAIN_03965 or EABAIN_04180 or EABAIN_04200
   KEGG R04952; MetaNetX MNXR109245

6. 3-hydroxyacyl-[acyl-carrier-protein] dehydratase (n-C4:0) (rxn07981_c0), EC 4.2.1.59, 4.2.1.58, 4.2.1.60, 4.2.1.61
   (R)-3-Hydroxyacyl-[acyl-carrier protein] <=> H2O + But-2-enoyl-[acyl-carrier protein]  (cytosol)
   Genes: EABAIN_02765 or EABAIN_04210

7. (3R)-3-Hydroxybutanoyl-[acyl-carrier-protein] hydro-lyase (rxn05330_c0), EC 4.2.1.59, 4.2.1.58, 4.2.1.60, 4.2.1.61
   D-3-Hydroxyhexanoyl-[acp] <=> H2O + (2E)-Hexenoyl-[acp]  (cytosol)
   Genes: EABAIN_02765 or EABAIN_03965 or EABAIN_04210
   KEGG R04954; MetaNetX MNXR94887

8. Hexanoyl-[acyl-carrier protein]:malonyl-CoA C-acyltransferase(decarboxylating, oxoacyl- and enoyl-reducing) (rxn05326_c0), EC 1.3.1.9
   H+ + NADH + (2E)-Hexenoyl-[acp] => NAD + Hexanoyl-ACP  (cytosol)
   Genes: EABAIN_02770 or EABAIN_03965
   KEGG R04955; MetaNetX MNXR109246

9. hexanoyl-[acyl-carrier protein]:malonyl-[acyl-carrier-protein] C-acyltransferase (decarboxylating) (rxn05350_c0), EC 2.3.1.180
   H+ + Hexanoyl-ACP + Malonyl-acyl-carrierprotein- => CO2 + 3-oxooctanoyl-acp + ACP  (cytosol)
   Genes: EABAIN_03965 or EABAIN_04180 or EABAIN_04200
   KEGG R04957; MetaNetX MNXR109248

10. (3R)-3-Hydroxypalmitoyl-[acyl-carrier-protein] hydro-lyase (rxn05332_c0), EC 4.2.1.59, 4.2.1.58, 4.2.1.60, 4.2.1.61
   R-3-hydroxypalmitoyl-acyl-carrierprotein- <=> H2O + (2E)-Hexadecenoyl-[acp]  (cytosol)
   Genes: EABAIN_02765 or EABAIN_03965 or EABAIN_04210
   KEGG R04544; MetaNetX MNXR94881

11. Hexadecanoyl-[acyl-carrier protein]:malonyl-CoA C-acyltransferase(decarboxylating, oxoacyl- and enoyl-reducing) (rxn05328_c0), EC 1.3.1.9
   H+ + NADH + (2E)-Hexadecenoyl-[acp] => NAD + hexadecanoyl-acp  (cytosol)
   Genes: EABAIN_02770 or EABAIN_03965
   KEGG R04969; MetaNetX MNXR109258

12. trans hexadecenoyl-[acp] reductase (rxn08392_c0), EC 1.3.1.9
   H+ + NADH + (2E)-Hexadecenoyl-[acp] => NAD + Palmitoyl-ACP  (cytosol)
   Genes: EABAIN_02770

13. 3-oxoacyl-[acyl-carrier-protein] synthase (n-C18:0) (rxn08001_c0), EC 2.3.1.179, 2.3.1.41
   H+ + Malonyl-acyl-carrierprotein- + Palmitoyl-ACP => CO2 + ACP + 3-Oxooctadecanoyl-[acyl-carrier protein]  (cytosol)
   Genes: EABAIN_04200

14. (3R)-3-Hydroxybutanoyl-[acyl-carrier-protein] hydro-lyase (rxn05333_c0), EC 4.2.1.59, 4.2.1.58, 4.2.1.60, 4.2.1.61
   (R)-3-Hydroxydecanoyl-[acyl-carrier protein] <=> H2O + (2E)-Decenoyl-[acp]  (cytosol)
   Genes: EABAIN_02765 or EABAIN_03965 or EABAIN_04210
   KEGG R04535; MetaNetX MNXR94876

15. Decanoyl-[acyl-carrier protein]:malonyl-CoA C-acyltransferase(decarboxylating, oxoacyl- and enoyl-reducing) (rxn05327_c0), EC 1.3.1.9
   H+ + NADH + (2E)-Decenoyl-[acp] => NAD + Decanoyl-ACP  (cytosol)
   Genes: EABAIN_02770 or EABAIN_03965
   KEGG R04961; MetaNetX MNXR109252

16. Decanoyl-[acyl-carrier protein]:malonyl-[acyl-carrier-protein] C-acyltransferase (decarboxylating) (rxn05348_c0), EC 2.3.1.180
   H+ + Decanoyl-ACP + Malonyl-acyl-carrierprotein- => CO2 + 3-oxododecanoyl-acp + ACP  (cytosol)
   Genes: EABAIN_03965 or EABAIN_04180 or EABAIN_04200
   KEGG R04963; MetaNetX MNXR109254

17. (3R)-3-Hydroxybutanoyl-[acyl-carrier-protein] hydro-lyase (rxn05334_c0), EC 4.2.1.59, 4.2.1.58, 4.2.1.60, 4.2.1.61
   (R)-3-Hydroxyoctanoyl-[acyl-carrier protein] => H2O + (2E)-Octenoyl-[acp]  (cytosol)
   Genes: EABAIN_02765 or EABAIN_03965 or EABAIN_04210
   KEGG R04537; MetaNetX MNXR94888

18. Octanoyl-[acyl-carrier protein]:malonyl-CoA C-acyltransferase(decarboxylating, oxoacyl- and enoyl-reducing) (rxn05325_c0), EC 1.3.1.9
   H+ + NADH + (2E)-Octenoyl-[acp] => NAD + Octanoyl-ACP  (cytosol)
   Genes: EABAIN_02770 or EABAIN_03965
   KEGG R04958; MetaNetX MNXR109249

19. Octanoyl-[acyl-carrier protein]:malonyl-[acyl-carrier-protein] C-acyltransferase (decarboxylating) (rxn05343_c0), EC 2.3.1.180
   H+ + Octanoyl-ACP + Malonyl-acyl-carrierprotein- => CO2 + 3-oxodecanoyl-acp + ACP  (cytosol)
   Genes: EABAIN_03965 or EABAIN_04180 or EABAIN_04200
   KEGG R04960; MetaNetX MNXR109251

20. (3R)-3-Hydroxypalmitoyl-[acyl-carrier-protein] hydro-lyase (rxn05335_c0), EC 4.2.1.59, 4.2.1.58, 4.2.1.60, 4.2.1.61
   HMA <=> H2O + (2E)-Tetradecenoyl-[acp]  (cytosol)
   Genes: EABAIN_02765 or EABAIN_03965 or EABAIN_04210
   KEGG R04568; MetaNetX MNXR94879

21. Tetradecanoyl-[acyl-carrier protein]:malonyl-CoA C-acyltransferase(decarboxylating, oxoacyl- and enoyl-reducing) (rxn05323_c0), EC 1.3.1.9
   H+ + NADH + (2E)-Tetradecenoyl-[acp] => NAD + Myristoyl-ACP  (cytosol)
   Genes: EABAIN_02770 or EABAIN_03965
   KEGG R04966; MetaNetX MNXR109255

22. Tetradecanoyl-[acyl-carrier protein]:malonyl-[acyl-carrier-protein] C-acyltransferase (decarboxylating) (rxn05344_c0), EC 2.3.1.180
   H+ + Myristoyl-ACP + Malonyl-acyl-carrierprotein- => CO2 + 3-oxohexadecanoyl-acp + ACP  (cytosol)
   Genes: EABAIN_03965 or EABAIN_04180 or EABAIN_04200
   KEGG R04968; MetaNetX MNXR109257

23. acyl-[acyl-carrier-protein]:NAD+ oxidoreductase (rxn05994_c0), EC 1.3.1.9
   H+ + NADH + trans-2,3-Dehydroacyl-[acyl-carrier protein] => NAD + Acyl-[acyl-carrier protein]  (cytosol)
   Genes: EABAIN_02770
   KEGG R01403; MetaNetX MNXR106970

24. (3R)-3-Hydroxypalmitoyl-[acyl-carrier protein] hydro-lyase (rxn06698_c0), EC 4.2.1.59, 4.2.1.58, 4.2.1.60, 4.2.1.61
   R-3-hydroxypalmitoyl-acyl-carrierprotein- <=> H2O + 2-Hexadecenoyl-[acyl-carrier protein]  (cytosol)
   Genes: EABAIN_02765 or EABAIN_04210

25. rxn07579 (rxn07579_c0), EC 1.3.1.9
   H+ + NADH + (2E)-Octadecenoyl-[acp] => NAD + Stearoyl-[acyl-carrier protein]  (cytosol)
   Genes: EABAIN_02770
   KEGG R07765; MetaNetX MNXR111353

26. 3-hydroxyacyl-[acyl-carrier-protein] dehydratase (n-C12:1) (rxn07976_c0), EC 4.2.1.59, 4.2.1.58, 4.2.1.60, 4.2.1.61
   (R)-3-hydroxy-cis-dodec-5-enoyl-[acyl-carrier protein] => H2O + trans-3-cis-5-dodecenoyl-[acyl-carrier protein]  (cytosol)
   Genes: EABAIN_02765 or EABAIN_04210

27. enoyl-[acyl-carrier-protein] reductase (NADH) (n-C12:1) (rxn08386_c0), EC 1.3.1.9
   H+ + NADH + trans-3-cis-5-dodecenoyl-[acyl-carrier protein] <=> NAD + cis-dodec-5-enoyl-[acyl-carrier protein]  (cytosol)
   Genes: EABAIN_02770

28. 3-oxoacyl-[acyl-carrier-protein] synthase (n-C14:1) (rxn07998_c0), EC 2.3.1.179, 2.3.1.41
   H+ + Malonyl-acyl-carrierprotein- + cis-dodec-5-enoyl-[acyl-carrier protein] => CO2 + ACP + 3-oxo-cis-myristol-7-eoyl-[acyl-carrier protein]  (cytosol)
   Genes: EABAIN_04200

29. 3-hydroxyacyl-[acyl-carrier-protein] dehydratase (n-C14:1) (rxn07977_c0), EC 4.2.1.59, 4.2.1.58, 4.2.1.60, 4.2.1.61
   (R)-3-hydroxy-cis-myristol-7-eoyl-[acyl-carrier protein] => H2O + trans-3-cis-7-myristoleoyl-[acyl-carrier protein]  (cytosol)
   Genes: EABAIN_02765 or EABAIN_04210

30. enoyl-[acyl-carrier-protein] reductase (NADH) (n-C14:1) (rxn08390_c0), EC 1.3.1.9
   H+ + NADH + trans-3-cis-7-myristoleoyl-[acyl-carrier protein] <=> NAD + Tetradecenoyl-ACP  (cytosol)
   Genes: EABAIN_02770

31. 3-oxoacyl-[acyl-carrier-protein] synthase (n-C16:1) (rxn08000_c0), EC 2.3.1.179, 2.3.1.41
   H+ + Malonyl-acyl-carrierprotein- + Tetradecenoyl-ACP => CO2 + ACP + 3-oxo-cis-palm-9-eoyl-[acyl-carrier protein]  (cytosol)
   Genes: EABAIN_04200

32. 3-hydroxyacyl-[acyl-carrier-protein] dehydratase (n-C16:1) (rxn07978_c0), EC 4.2.1.59, 4.2.1.58, 4.2.1.60, 4.2.1.61
   (R)-3-hydroxy-cis-palm-9-eoyl-[acyl-carrier protein] => H2O + trans-3-cis-9-palmitoleoyl-[acyl-carrier protein]  (cytosol)
   Genes: EABAIN_02765 or EABAIN_04210

33. enoyl-[acyl-carrier-protein] reductase (NADH) (n-C16:1) (rxn08394_c0), EC 1.3.1.9
   H+ + NADH + trans-3-cis-9-palmitoleoyl-[acyl-carrier protein] <=> NAD + Hexadecenoyl-ACP  (cytosol)
   Genes: EABAIN_02770

34. 3-oxoacyl-[acyl-carrier-protein] synthase (n-C18:1) (rxn08002_c0), EC 2.3.1.179, 2.3.1.41
   H+ + Malonyl-acyl-carrierprotein- + Hexadecenoyl-ACP => CO2 + ACP + 3-oxo-cis-vacc-11-enoyl-[acyl-carrier protein]  (cytosol)
   Genes: EABAIN_04200

35. 3-hydroxyacyl-[acyl-carrier-protein] dehydratase (n-C18:0) (rxn07979_c0), EC 4.2.1.59, 4.2.1.58, 4.2.1.60, 4.2.1.61
   R-3-Hydroxyoctadecanoyl-acyl-carrierprotein- => H2O + trans-octadec-2-enoyl-[acyl-carrier protein]  (cytosol)
   Genes: EABAIN_02765 or EABAIN_04210
   KEGG R07764; MetaNetX MNXR94883

36. 3-hydroxyacyl-[acyl-carrier-protein] dehydratase (n-C18:1) (rxn07980_c0), EC 4.2.1.59, 4.2.1.58, 4.2.1.60, 4.2.1.61
   (R)-3-hydroxy-cis-vacc-11-enoyl-[acyl-carrier protein] => H2O + trans-3-cis-11-vacceoyl-[acyl-carrier protein]  (cytosol)
   Genes: EABAIN_02765 or EABAIN_04210

37. enoyl-[acyl-carrier-protein] reductase (NADH) (n-C18:1) (rxn08398_c0), EC 1.3.1.9
   H+ + NADH + trans-3-cis-11-vacceoyl-[acyl-carrier protein] <=> NAD + Octadecenoyl-ACP  (cytosol)
   Genes: EABAIN_02770

38. 3-oxoacyl-[acyl-carrier-protein] synthase (n-C12:1) (rxn07997_c0), EC 2.3.1.179, 2.3.1.41
   H+ + Malonyl-acyl-carrierprotein- + cis-dec-3-enoyl-[acyl-carrier protein] => CO2 + ACP + 3-oxo-cis-dodec-5-enoyl-[acyl-carrier protein]  (cytosol)
   Genes: EABAIN_04200

39. b-ketoacyl synthetase (Iso-C14:0) (rxn13667_c0), EC 2.3.1.179, 2.3.1.41
   12 H+ + 8 NADPH + 4 Malonyl-acyl-carrierprotein- + Iso-C6:0 ACP => 4 H2O + 4 CO2 + 8 NADP + 4 ACP + Iso-C14:0 ACP  (cytosol)
   Genes: EABAIN_04200

40. b-ketoacyl synthetase (Iso-C15:0) (rxn13668_c0), EC 2.3.1.179, 2.3.1.41
   12 H+ + 8 NADPH + 4 Malonyl-acyl-carrierprotein- + Iso-C7:0 ACP => 4 H2O + 4 CO2 + 8 NADP + 4 ACP + iso-C15:0 ACP  (cytosol)
   Genes: EABAIN_04200

41. b-ketoacyl synthetase (C15:0) (rxn13669_c0), EC 2.3.1.179, 2.3.1.41
   15 H+ + 10 NADPH + 5 Malonyl-acyl-carrierprotein- + Fatty Acid (n-C5:0 ACP) => 5 H2O + 5 CO2 + 10 NADP + 5 ACP + pentadecanoyl-ACP (n-C15:0ACP)  (cytosol)
   Genes: EABAIN_04200

42. b-ketoacyl synthetase (Iso-C16:0) (rxn13671_c0), EC 2.3.1.179, 2.3.1.41
   15 H+ + 10 NADPH + 5 Malonyl-acyl-carrierprotein- + Iso-C6:0 ACP => 5 H2O + 5 CO2 + 10 NADP + 5 ACP + Iso-C16:0 ACP  (cytosol)
   Genes: EABAIN_04200

43. b-ketoacyl synthetase (C17:0) (rxn13673_c0), EC 2.3.1.179, 2.3.1.41
   18 H+ + 12 NADPH + 6 Malonyl-acyl-carrierprotein- + Fatty Acid (n-C5:0 ACP) => 6 H2O + 6 CO2 + 12 NADP + 6 ACP + heptadecanoyl-ACP (n-C17:0ACP)  (cytosol)
   Genes: EABAIN_04200

44. MALONYL-ACPDECARBOX-RXN (rxn27984_c0), EC 2.3.1.179, 2.3.1.41
   H+ + Malonyl-acyl-carrierprotein- => CO2 + Acetyl-ACP  (cytosol)
   Genes: EABAIN_04200

45. Acyl-[acyl-carrier-protein]:malonyl-[acyl-carrier-protein] C-acyltransferase (decarboxylating) (rxn05347_c0), EC 2.3.1.180
   H+ + Malonyl-acyl-carrierprotein- + Acetyl-ACP => CO2 + Acetoacetyl-ACP + ACP  (cytosol)
   Genes: EABAIN_03965 or EABAIN_04180 or EABAIN_04200
   KEGG R04355; MetaNetX MNXR100912

Genes: EABAIN_02770, EABAIN_03965, EABAIN_02765, EABAIN_04210, EABAIN_04180, EABAIN_04200